odd iso-branched-chain fatty acid biosynthesis in Brevundimonas naejangsanensis
Subsystem of Brevundimonas-naejangsanensis (paromita98/RECONSTRUCTION-OF-GENOME-SCALE-METABOLIC-MODEL), a genome-scale metabolic model of Brevundimonas naejangsanensis. It holds 71 reactions and 15 genes.

reaction | equation | compartment | EC | gene rule | PMID
L-Leucine:2-oxoglutarate aminotransferase | 2-Oxoglutarate + L-Leucine <=> L-Glutamate + 4MOP | cytosol | 2.6.1.42 | NZ_CP032707_1_335719_334853 | -
L-Valine:2-oxoglutarate aminotransferase | 2-Oxoglutarate + L-Valine <=> L-Glutamate + 3-Methyl-2-oxobutanoate | cytosol | 2.6.1.42 | NZ_CP032707_1_335719_334853 | -
L-Isoleucine:2-oxoglutarate aminotransferase | 2-Oxoglutarate + L-Isoleucine <=> L-Glutamate + 3MOP | cytosol | 2.6.1.42 | NZ_CP032707_1_335719_334853 | -
(S)-3-methyl-2-oxopentanoate:NAD+ 2-oxidoreductase (CoA-methylbutanoylating) | NAD + CoA + 3MOP => CO2 + NADH + 2-Methylbutyryl-CoA | cytosol | 1.2.1.25 | NZ_CP032707_1_1406963_1405977 or NZ_CP032707_1_2656062_2655115 | -
3-methyl-2-oxobutanoate:NAD+ oxidoreductase (CoA-mehtylpropanoylating) | NAD + CoA + 3-Methyl-2-oxobutanoate => CO2 + NADH + Isobutyryl-CoA | cytosol | 1.2.1.25 | NZ_CP032707_1_1406963_1405977 or NZ_CP032707_1_2656062_2655115 | -
4-methyl-2-oxopentanoate:NAD+ oxidoreductase (CoA-mehtylpropanoylating) | NAD + CoA + 4MOP => CO2 + NADH + Isovaleryl-CoA | cytosol | 1.2.1.25 | NZ_CP032707_1_1406963_1405977 or NZ_CP032707_1_2656062_2655115 | -
Dodecanoyl-[acyl-carrier protein]:malonyl-CoA C-acyltransferase(decarboxylating, oxoacyl- and enoyl-reducing) | H+ + NADH + (2E)-Dodecenoyl-[acp] => NAD + Dodecanoyl-ACP | cytosol | 2.3.1.86 | NZ_CP032707_1_1225646_1224900 or NZ_CP032707_1_187914_189416 or NZ_CP032707_1_2546047_2547633 | -
dodecanoyl-[acyl-carrier-protein]:malonyl-[acyl-carrier-protein] C-acyltransferase (decarboxylating) | H+ + Dodecanoyl-ACP + Malonyl-acyl-carrierprotein- => CO2 + 3-oxotetradecanoyl-acp + ACP | cytosol | 2.3.1.179, 2.3.1.41 | NZ_CP032707_1_187914_189416 or NZ_CP032707_1_2507340_2506090 or NZ_CP032707_1_2546047_2547633 or NZ_CP032707_1_2792809_2791844 or NZ_CP032707_1_32510_31239 or NZ_CP032707_1_981574_982797 | -
(3R)-3-Hydroxytetradecanoyl-[acyl-carrier-protein]:NADP+ oxidoreductase | NADP + HMA <=> H+ + NADPH + 3-oxotetradecanoyl-acp | cytosol | 2.3.1.86 | NZ_CP032707_1_187914_189416 or NZ_CP032707_1_2546047_2547633 or NZ_CP032707_1_33795_33058 | -
Dodecanoyl-[acyl-carrier-protein] hydrolase | H2O + Dodecanoyl-ACP => H+ + ACP + ddca | cytosol | 3.1.2.21 | NZ_CP032707_1_1718529_1720898 or NZ_CP032707_1_2501430_2499004 | -
(3R)-3-Hydroxybutanoyl-[acyl-carrier-protein] hydro-lyase | (R)-3-Hydroxybutanoyl-[acyl-carrier protein] => H2O + But-2-enoyl-[acyl-carrier protein] | cytosol | 4.2.1.59, 4.2.1.58, 4.2.1.60, 4.2.1.61 | NZ_CP032707_1_980989_981471 | -
Butyryl-[acyl-carrier protein]:malonyl-CoA C-acyltransferase(decarboxylating, oxoacyl- and enoyl-reducing) | H+ + NADH + But-2-enoyl-[acyl-carrier protein] => NAD + Butyryl-ACP | cytosol | 2.3.1.86 | NZ_CP032707_1_1225646_1224900 or NZ_CP032707_1_187914_189416 or NZ_CP032707_1_2546047_2547633 | -
butyryl-[acyl-carrier protein]:malonyl-[acyl-carrier-protein] C-acyltransferase (decarboxylating) | H+ + Butyryl-ACP + Malonyl-acyl-carrierprotein- => CO2 + 3-Oxohexanoyl-[acp] + ACP | cytosol | 2.3.1.179, 2.3.1.41 | NZ_CP032707_1_187914_189416 or NZ_CP032707_1_2507340_2506090 or NZ_CP032707_1_2546047_2547633 or NZ_CP032707_1_2792809_2791844 or NZ_CP032707_1_32510_31239 or NZ_CP032707_1_981574_982797 | -
(3R)-3-Hydroxyhexanoyl-[acyl-carrier-protein]:NADP+ oxidoreductase | NADP + D-3-Hydroxyhexanoyl-[acp] <=> H+ + NADPH + 3-Oxohexanoyl-[acp] | cytosol | 2.3.1.86 | NZ_CP032707_1_187914_189416 or NZ_CP032707_1_2546047_2547633 or NZ_CP032707_1_33795_33058 | -
Butyryl-[acyl-carrier protein]:malonyl-CoA C-acyltransferase(decarboxylating, oxoacyl- and enoyl-reducing and thioester-hydrolysing) | H+ + NADPH + But-2-enoyl-[acyl-carrier protein] => NADP + Butyryl-ACP | cytosol | 1.3.1.39, 1.3.1.10 | NZ_CP032707_1_1225646_1224885 | -
3-hydroxyacyl-[acyl-carrier-protein] dehydratase (n-C4:0) | (R)-3-Hydroxyacyl-[acyl-carrier protein] <=> H2O + But-2-enoyl-[acyl-carrier protein] | cytosol | 4.2.1.59, 4.2.1.58, 4.2.1.60, 4.2.1.61 | NZ_CP032707_1_980989_981471 | -
(3R)-3-Hydroxybutanoyl-[acyl-carrier-protein] hydro-lyase | D-3-Hydroxyhexanoyl-[acp] <=> H2O + (2E)-Hexenoyl-[acp] | cytosol | 2.3.1.86 | NZ_CP032707_1_187914_189416 or NZ_CP032707_1_2546047_2547633 or NZ_CP032707_1_980989_981471 | -
Hexanoyl-[acyl-carrier protein]:malonyl-CoA C-acyltransferase(decarboxylating, oxoacyl- and enoyl-reducing) | H+ + NADH + (2E)-Hexenoyl-[acp] => NAD + Hexanoyl-ACP | cytosol | 2.3.1.86 | NZ_CP032707_1_1225646_1224900 or NZ_CP032707_1_187914_189416 or NZ_CP032707_1_2546047_2547633 | -
hexanoyl-[acyl-carrier protein]:malonyl-[acyl-carrier-protein] C-acyltransferase (decarboxylating) | H+ + Hexanoyl-ACP + Malonyl-acyl-carrierprotein- => CO2 + 3-oxooctanoyl-acp + ACP | cytosol | 2.3.1.179, 2.3.1.41 | NZ_CP032707_1_187914_189416 or NZ_CP032707_1_2507340_2506090 or NZ_CP032707_1_2546047_2547633 or NZ_CP032707_1_2792809_2791844 or NZ_CP032707_1_32510_31239 or NZ_CP032707_1_981574_982797 | -
(3R)-3-Hydroxyoctanoyl-[acyl-carrier-protein]:NADP+ oxidoreductase | NADP + (R)-3-Hydroxyoctanoyl-[acyl-carrier protein] <=> H+ + NADPH + 3-oxooctanoyl-acp | cytosol | 2.3.1.86 | NZ_CP032707_1_187914_189416 or NZ_CP032707_1_2546047_2547633 or NZ_CP032707_1_33795_33058 | -
Hexanoyl-[acyl-carrier protein]:oxoacyl- and enoyl-reducing and thioester-hydrolysing) | H+ + NADPH + (2E)-Hexenoyl-[acp] => NADP + Hexanoyl-ACP | cytosol | 2.3.1.86, 2.3.1.85 | NZ_CP032707_1_1225646_1224885 or NZ_CP032707_1_187914_189416 or NZ_CP032707_1_2546047_2547633 | -
(3R)-3-Hydroxypalmitoyl-[acyl-carrier-protein] hydro-lyase | R-3-hydroxypalmitoyl-acyl-carrierprotein- <=> H2O + (2E)-Hexadecenoyl-[acp] | cytosol | 2.3.1.86 | NZ_CP032707_1_187914_189416 or NZ_CP032707_1_2546047_2547633 or NZ_CP032707_1_980989_981471 | -
Hexadecanoyl-[acyl-carrier protein]:malonyl-CoA C-acyltransferase(decarboxylating, oxoacyl- and enoyl-reducing) | H+ + NADH + (2E)-Hexadecenoyl-[acp] => NAD + hexadecanoyl-acp | cytosol | 2.3.1.86 | NZ_CP032707_1_1225646_1224900 or NZ_CP032707_1_187914_189416 or NZ_CP032707_1_2546047_2547633 | -
Hexadecanoyl-[acyl-carrier protein:malonyl-CoA C-acyltransferase(decarboxylating, oxoacyl- and enoyl-reducing and thioester-hydrolysing) | H+ + NADPH + (2E)-Hexadecenoyl-[acp] => NADP + hexadecanoyl-acp | cytosol | 2.3.1.86, 2.3.1.85 | NZ_CP032707_1_1225646_1224885 or NZ_CP032707_1_187914_189416 or NZ_CP032707_1_2546047_2547633 | -
trans hexadecenoyl-[acp] reductase | H+ + NADH + (2E)-Hexadecenoyl-[acp] => NAD + Palmitoyl-ACP | cytosol | 1.3.1.9 | NZ_CP032707_1_1225646_1224900 | -
trans hexadecenoyl-[acp] reductase (NADPH, B-specific) | H+ + NADPH + (2E)-Hexadecenoyl-[acp] <=> NADP + Palmitoyl-ACP | cytosol | 1.3.1.39, 1.3.1.10 | NZ_CP032707_1_1225646_1224885 | -
(3R)-3-Hydroxybutanoyl-[acyl-carrier-protein] hydro-lyase | (R)-3-Hydroxyoctanoyl-[acyl-carrier protein] => H2O + (2E)-Octenoyl-[acp] | cytosol | 2.3.1.86 | NZ_CP032707_1_187914_189416 or NZ_CP032707_1_2546047_2547633 or NZ_CP032707_1_980989_981471 | -
Octanoyl-[acyl-carrier protein]:malonyl-CoA C-acyltransferase(decarboxylating, oxoacyl- and enoyl-reducing) | H+ + NADH + (2E)-Octenoyl-[acp] => NAD + Octanoyl-ACP | cytosol | 2.3.1.86 | NZ_CP032707_1_1225646_1224900 or NZ_CP032707_1_187914_189416 or NZ_CP032707_1_2546047_2547633 | -
Octanoyl-[acyl-carrier protein]:malonyl-[acyl-carrier-protein] C-acyltransferase (decarboxylating) | H+ + Octanoyl-ACP + Malonyl-acyl-carrierprotein- => CO2 + 3-oxodecanoyl-acp + ACP | cytosol | 2.3.1.179, 2.3.1.41 | NZ_CP032707_1_187914_189416 or NZ_CP032707_1_2507340_2506090 or NZ_CP032707_1_2546047_2547633 or NZ_CP032707_1_2792809_2791844 or NZ_CP032707_1_32510_31239 or NZ_CP032707_1_981574_982797 | -
(3R)-3-Hydroxydecanoyl-[acyl-carrier-protein]:NADP+ oxidoreductase | H+ + NADPH + 3-oxodecanoyl-acp => NADP + (R)-3-Hydroxydecanoyl-[acyl-carrier protein] | cytosol | 2.3.1.86 | NZ_CP032707_1_187914_189416 or NZ_CP032707_1_2546047_2547633 or NZ_CP032707_1_33795_33058 | -
(3R)-3-Hydroxybutanoyl-[acyl-carrier-protein] hydro-lyase | (R)-3-Hydroxydecanoyl-[acyl-carrier protein] <=> H2O + (2E)-Decenoyl-[acp] | cytosol | 2.3.1.86 | NZ_CP032707_1_187914_189416 or NZ_CP032707_1_2546047_2547633 or NZ_CP032707_1_980989_981471 | -
Decanoyl-[acyl-carrier protein]:malonyl-CoA C-acyltransferase(decarboxylating, oxoacyl- and enoyl-reducing) | H+ + NADH + (2E)-Decenoyl-[acp] => NAD + Decanoyl-ACP | cytosol | 2.3.1.86 | NZ_CP032707_1_1225646_1224900 or NZ_CP032707_1_187914_189416 or NZ_CP032707_1_2546047_2547633 | -
Decanoyl-[acyl-carrier protein]:malonyl-[acyl-carrier-protein] C-acyltransferase (decarboxylating) | H+ + Decanoyl-ACP + Malonyl-acyl-carrierprotein- => CO2 + 3-oxododecanoyl-acp + ACP | cytosol | 2.3.1.179, 2.3.1.41 | NZ_CP032707_1_187914_189416 or NZ_CP032707_1_2507340_2506090 or NZ_CP032707_1_2546047_2547633 or NZ_CP032707_1_2792809_2791844 or NZ_CP032707_1_32510_31239 or NZ_CP032707_1_981574_982797 | -
(3R)-3-Hydroxydodecanoyl-[acyl-carrier-protein]:NADP+ oxidoreductase | NADP + D-3-Hydroxydodecanoyl-[acp] <=> H+ + NADPH + 3-oxododecanoyl-acp | cytosol | 2.3.1.86 | NZ_CP032707_1_187914_189416 or NZ_CP032707_1_2546047_2547633 or NZ_CP032707_1_33795_33058 | -
fatty-acyl-ACP hydrolase | H2O + Decanoyl-ACP => H+ + ACP + Decanoate | cytosol | 3.1.2.14 | - | -
Decanoyl-[acyl-carrier protein]:malonyl-CoA C-acyltransferase(decarboxylating, oxoacyl- and enoyl-reducing and thioester-hydrolysing) | H+ + NADPH + (2E)-Decenoyl-[acp] => NADP + Decanoyl-ACP | cytosol | 2.3.1.86, 2.3.1.85 | NZ_CP032707_1_1225646_1224885 or NZ_CP032707_1_187914_189416 or NZ_CP032707_1_2546047_2547633 | -
fatty-acyl-ACP hydrolase | H2O + Octanoyl-ACP => H+ + ACP + octanoate | cytosol | 3.1.2.14 | - | -
Octanoyl-[acyl-carrier protein]:malonyl-CoA C-acyltransferase(decarboxylating, oxoacyl- and enoyl-reducing and thioester-hydrolysing) | H+ + NADPH + (2E)-Octenoyl-[acp] => NADP + Octanoyl-ACP | cytosol | 2.3.1.86, 2.3.1.85 | NZ_CP032707_1_1225646_1224885 or NZ_CP032707_1_187914_189416 or NZ_CP032707_1_2546047_2547633 | -
(3R)-3-Hydroxypalmitoyl-[acyl-carrier-protein] hydro-lyase | HMA <=> H2O + (2E)-Tetradecenoyl-[acp] | cytosol | 2.3.1.86 | NZ_CP032707_1_187914_189416 or NZ_CP032707_1_2546047_2547633 or NZ_CP032707_1_980989_981471 | -
Tetradecanoyl-[acyl-carrier protein]:malonyl-CoA C-acyltransferase(decarboxylating, oxoacyl- and enoyl-reducing) | H+ + NADH + (2E)-Tetradecenoyl-[acp] => NAD + Myristoyl-ACP | cytosol | 2.3.1.86 | NZ_CP032707_1_1225646_1224900 or NZ_CP032707_1_187914_189416 or NZ_CP032707_1_2546047_2547633 | -
Tetradecanoyl-[acyl-carrier protein]:malonyl-[acyl-carrier-protein] C-acyltransferase (decarboxylating) | H+ + Myristoyl-ACP + Malonyl-acyl-carrierprotein- => CO2 + 3-oxohexadecanoyl-acp + ACP | cytosol | 2.3.1.179, 2.3.1.41 | NZ_CP032707_1_187914_189416 or NZ_CP032707_1_2507340_2506090 or NZ_CP032707_1_2546047_2547633 or NZ_CP032707_1_2792809_2791844 or NZ_CP032707_1_32510_31239 or NZ_CP032707_1_981574_982797 | -
(3R)-3-Hydroxypalmitoyl-[acyl-carrier-protein]:NADP+ oxidoreductase | NADP + R-3-hydroxypalmitoyl-acyl-carrierprotein- <=> H+ + NADPH + 3-oxohexadecanoyl-acp | cytosol | 2.3.1.86 | NZ_CP032707_1_187914_189416 or NZ_CP032707_1_2546047_2547633 or NZ_CP032707_1_33795_33058 | -
fatty-acyl-ACP hydrolase | H2O + Myristoyl-ACP => H+ + ACP + Myristic acid | cytosol | 3.1.2.14 | - | -
Tetradecanoyl-[acyl-carrier protein]:malonyl-CoA C-acyltransferase(decarboxylating, oxoacyl- and enoyl-reducing and thioester-hydrolysing) | H+ + NADPH + (2E)-Tetradecenoyl-[acp] => NADP + Myristoyl-ACP | cytosol | 2.3.1.86, 2.3.1.85 | NZ_CP032707_1_1225646_1224885 or NZ_CP032707_1_187914_189416 or NZ_CP032707_1_2546047_2547633 | -
(3R)-3-Hydroxybutanoyl-[acyl-carrier protein]:NADP+ oxidoreductase | NADP + (R)-3-Hydroxybutanoyl-[acyl-carrier protein] <=> H+ + NADPH + Acetoacetyl-ACP | cytosol | 2.3.1.86 | NZ_CP032707_1_187914_189416 or NZ_CP032707_1_2546047_2547633 or NZ_CP032707_1_33795_33058 | -
Acyl-[acyl-carrier-protein]:malonyl-[acyl-carrier-protein] C-acyltransferase (decarboxylating) | H+ + Malonyl-acyl-carrierprotein- + Acetyl-ACP => CO2 + Acetoacetyl-ACP + ACP | cytosol | 2.3.1.179, 2.3.1.41 | NZ_CP032707_1_187914_189416 or NZ_CP032707_1_2507340_2506090 or NZ_CP032707_1_2546047_2547633 or NZ_CP032707_1_2792809_2791844 or NZ_CP032707_1_32510_31239 or NZ_CP032707_1_981574_982797 | -
Dodecanoyl-[acyl-carrier protein]: malonyl-CoA C-acyltransferase(decarboxylating, oxoacyl- and enoyl-reducing and thioester-hydrolysing) | H+ + NADPH + (2E)-Dodecenoyl-[acp] => NADP + Dodecanoyl-ACP | cytosol | 2.3.1.86, 2.3.1.85 | NZ_CP032707_1_1225646_1224885 or NZ_CP032707_1_187914_189416 or NZ_CP032707_1_2546047_2547633 | -
acyl-[acyl-carrier-protein]:NAD+ oxidoreductase | H+ + NADH + trans-2,3-Dehydroacyl-[acyl-carrier protein] => NAD + Acyl-[acyl-carrier protein] | cytosol | 1.3.1.9 | NZ_CP032707_1_1225646_1224900 | -
Acyl-[acyl-carrier protein]:NADP+ oxidoreductase (A-specific) | H+ + NADPH + trans-2,3-Dehydroacyl-[acyl-carrier protein] => NADP + Acyl-[acyl-carrier protein] | cytosol | 1.3.1.39, 1.3.1.10 | NZ_CP032707_1_1225646_1224885 | -
(3R)-3-Hydroxypalmitoyl-[acyl-carrier protein] hydro-lyase | R-3-hydroxypalmitoyl-acyl-carrierprotein- <=> H2O + 2-Hexadecenoyl-[acyl-carrier protein] | cytosol | 4.2.1.59, 4.2.1.58, 4.2.1.60, 4.2.1.61 | NZ_CP032707_1_980989_981471 | -
rxn07579 | H+ + NADH + (2E)-Octadecenoyl-[acp] => NAD + Stearoyl-[acyl-carrier protein] | cytosol | 1.3.1.9 | NZ_CP032707_1_1225646_1224900 | -
RXN-9548 | H2O + Stearoyl-[acyl-carrier protein] => H+ + ACP + ocdca | cytosol | 3.1.2.14 | - | -
3-oxoacyl-[acyl-carrier-protein] reductase (n-C12:1) | H+ + NADPH + 3-oxo-cis-dodec-5-enoyl-[acyl-carrier protein] <=> NADP + (R)-3-hydroxy-cis-dodec-5-enoyl-[acyl-carrier protein] | cytosol | 1.1.1.100 | NZ_CP032707_1_33795_33058 | -
3-hydroxyacyl-[acyl-carrier-protein] dehydratase (n-C12:1) | (R)-3-hydroxy-cis-dodec-5-enoyl-[acyl-carrier protein] => H2O + trans-3-cis-5-dodecenoyl-[acyl-carrier protein] | cytosol | 4.2.1.59, 4.2.1.58, 4.2.1.60, 4.2.1.61 | NZ_CP032707_1_980989_981471 | -
enoyl-[acyl-carrier-protein] reductase (NADH) (n-C12:1) | H+ + NADH + trans-3-cis-5-dodecenoyl-[acyl-carrier protein] <=> NAD + cis-dodec-5-enoyl-[acyl-carrier protein] | cytosol | 1.3.1.9 | NZ_CP032707_1_1225646_1224900 | -
enoyl-[acyl-carrier-protein] reductase (NADPH) (n-C12:1) | H+ + NADPH + trans-3-cis-5-dodecenoyl-[acyl-carrier protein] <=> NADP + cis-dodec-5-enoyl-[acyl-carrier protein] | cytosol | 1.3.1.39, 1.3.1.10 | NZ_CP032707_1_1225646_1224885 | -
3-oxoacyl-[acyl-carrier-protein] reductase (n-C14:1) | H+ + NADPH + 3-oxo-cis-myristol-7-eoyl-[acyl-carrier protein] <=> NADP + (R)-3-hydroxy-cis-myristol-7-eoyl-[acyl-carrier protein] | cytosol | 1.1.1.100 | NZ_CP032707_1_33795_33058 | -
3-hydroxyacyl-[acyl-carrier-protein] dehydratase (n-C14:1) | (R)-3-hydroxy-cis-myristol-7-eoyl-[acyl-carrier protein] => H2O + trans-3-cis-7-myristoleoyl-[acyl-carrier protein] | cytosol | 4.2.1.59, 4.2.1.58, 4.2.1.60, 4.2.1.61 | NZ_CP032707_1_980989_981471 | -
enoyl-[acyl-carrier-protein] reductase (NADH) (n-C14:1) | H+ + NADH + trans-3-cis-7-myristoleoyl-[acyl-carrier protein] <=> NAD + Tetradecenoyl-ACP | cytosol | 1.3.1.9 | NZ_CP032707_1_1225646_1224900 | -
enoyl-[acyl-carrier-protein] reductase (NADPH) (n-C14:1) | H+ + NADPH + trans-3-cis-7-myristoleoyl-[acyl-carrier protein] <=> NADP + Tetradecenoyl-ACP | cytosol | 1.3.1.39, 1.3.1.10 | NZ_CP032707_1_1225646_1224885 | -
3-oxoacyl-[acyl-carrier-protein] reductase (n-C16:1) | H+ + NADPH + 3-oxo-cis-palm-9-eoyl-[acyl-carrier protein] <=> NADP + (R)-3-hydroxy-cis-palm-9-eoyl-[acyl-carrier protein] | cytosol | 1.1.1.100 | NZ_CP032707_1_33795_33058 | -
3-hydroxyacyl-[acyl-carrier-protein] dehydratase (n-C16:1) | (R)-3-hydroxy-cis-palm-9-eoyl-[acyl-carrier protein] => H2O + trans-3-cis-9-palmitoleoyl-[acyl-carrier protein] | cytosol | 4.2.1.59, 4.2.1.58, 4.2.1.60, 4.2.1.61 | NZ_CP032707_1_980989_981471 | -
enoyl-[acyl-carrier-protein] reductase (NADH) (n-C16:1) | H+ + NADH + trans-3-cis-9-palmitoleoyl-[acyl-carrier protein] <=> NAD + Hexadecenoyl-ACP | cytosol | 1.3.1.9 | NZ_CP032707_1_1225646_1224900 | -
enoyl-[acyl-carrier-protein] reductase (NADPH) (n-C16:1) | H+ + NADPH + trans-3-cis-9-palmitoleoyl-[acyl-carrier protein] <=> NADP + Hexadecenoyl-ACP | cytosol | 1.3.1.39, 1.3.1.10 | NZ_CP032707_1_1225646_1224885 | -
3-oxoacyl-[acyl-carrier-protein] reductase (n-C18:0) | H+ + NADPH + 3-Oxooctadecanoyl-[acyl-carrier protein] <=> NADP + R-3-Hydroxyoctadecanoyl-acyl-carrierprotein- | cytosol | 1.1.1.100 | NZ_CP032707_1_33795_33058 | -
3-hydroxyacyl-[acyl-carrier-protein] dehydratase (n-C18:0) | R-3-Hydroxyoctadecanoyl-acyl-carrierprotein- => H2O + trans-octadec-2-enoyl-[acyl-carrier protein] | cytosol | 4.2.1.59, 4.2.1.58, 4.2.1.60, 4.2.1.61 | NZ_CP032707_1_980989_981471 | -
3-oxoacyl-[acyl-carrier-protein] reductase (n-C18:1) | H+ + NADPH + 3-oxo-cis-vacc-11-enoyl-[acyl-carrier protein] <=> NADP + (R)-3-hydroxy-cis-vacc-11-enoyl-[acyl-carrier protein] | cytosol | 1.1.1.100 | NZ_CP032707_1_33795_33058 | -
3-hydroxyacyl-[acyl-carrier-protein] dehydratase (n-C18:1) | (R)-3-hydroxy-cis-vacc-11-enoyl-[acyl-carrier protein] => H2O + trans-3-cis-11-vacceoyl-[acyl-carrier protein] | cytosol | 4.2.1.59, 4.2.1.58, 4.2.1.60, 4.2.1.61 | NZ_CP032707_1_980989_981471 | -
enoyl-[acyl-carrier-protein] reductase (NADH) (n-C18:1) | H+ + NADH + trans-3-cis-11-vacceoyl-[acyl-carrier protein] <=> NAD + Octadecenoyl-ACP | cytosol | 1.3.1.9 | NZ_CP032707_1_1225646_1224900 | -
enoyl-[acyl-carrier-protein] reductase (NADPH) (n-C18:1) | H+ + NADPH + trans-3-cis-11-vacceoyl-[acyl-carrier protein] <=> NADP + Octadecenoyl-ACP | cytosol | 1.3.1.39, 1.3.1.10 | NZ_CP032707_1_1225646_1224885 | -
fatty-acyl-ACP hydrolase | H2O + Octadecanoyl-ACP => H+ + ACP + ocdca | cytosol | 3.1.2.14 | - | -

Genes: NZ_CP032707_1_335719_334853, NZ_CP032707_1_1406963_1405977, NZ_CP032707_1_2656062_2655115, NZ_CP032707_1_1225646_1224900, NZ_CP032707_1_187914_189416, NZ_CP032707_1_2546047_2547633, NZ_CP032707_1_980989_981471, NZ_CP032707_1_33795_33058, NZ_CP032707_1_2507340_2506090, NZ_CP032707_1_2792809_2791844, NZ_CP032707_1_32510_31239, NZ_CP032707_1_981574_982797, NZ_CP032707_1_1225646_1224885, NZ_CP032707_1_1718529_1720898, NZ_CP032707_1_2501430_2499004